AGORA2 Klebsiella pneumoniae 540 1460: Glutathione metabolism
Organism: Klebsiella pneumoniae 540 1460
13 reactions and 28 genes.
Reactions are grouped by the subsystem they have in other AGORA2 strains.

1. Alanyl Aminopeptidase (Cys-Gly), EC 3.4.11.1, 3.4.11.2, 3.4.11.23, 3.4.13.-, 3.4.13.18
   L-cysteinylglycine + H2O → L-cysteine + Glycine  (cytoplasm)
   Genes: J053_RS08305 or J053_RS16380 or WP_002904806.1 or J053_RS00945 or J053_RS17030 or J053_RS24040 or J053_RS10175 or J053_RS14995 or WP_002913953.1 or J053_RS10175

2. Gamma-Glutamylcysteine Synthetase, EC 6.3.2.2
   ATP + L-cysteine + L-glutamate → ADP + gamma-L-Glutamyl-L-cysteine + H+ + phosphate  (cytoplasm)
   Genes: J053_RS24950 or WP_002914353.1

3. Glutathione Synthetase, EC 6.3.2.3
   ATP + gamma-L-Glutamyl-L-cysteine + Glycine → ADP + Reduced glutathione + H+ + phosphate  (cytoplasm)
   Genes: J053_RS13515

4. Glutathione: 15-HPETE oxidoreductase
   15(S)-HPETE(1-) + 2 Reduced glutathione ⇌ Oxidized glutathione + H2O + (15S)-15-Hydroxy-5,8,11-cis-13-trans-eicosatetraenoate  (cytoplasm)
   Genes: WP_002901230.1 or WP_002909084.1 or J053_RS21710

5. glutathione disulfide reductase, EC 1.8.1.7
   2 Reduced glutathione + NADP+ ⇌ Oxidized glutathione + H+ + NADPH  (cytoplasm)
   Genes: J053_RS21950

6. Glutathione Peroxidase, EC 1.11.1.9
   2 Reduced glutathione + Hydrogen peroxide → Oxidized glutathione + 2 H2O  (cytoplasm)
   Genes: J053_RS21710 or WP_002901230.1 or WP_002909084.1 or WP_002901230.1 or WP_002909084.1 or J053_RS21710

7. Glutathione:poly(4-glutamyl-cysteinyl)glycine 4-glutamylcysteinyltransferase
   (gamma-Glutamylcysteine)n-glycine + Reduced glutathione ⇌ [Glu(-Cys)]n+1-Gly + Glycine  (cytoplasm)
   Genes: WP_004151413.1 or WP_004151873.1

8. (5-L-Glutamyl)-L-Amino-Acid 5-Glutamyltransferase (Cyclizing), EC 2.3.2.4
   gamma-L-Glutamyl-L-cysteine → 5-oxoprolinate + L-cysteine  (cytoplasm)
   Genes: WP_002886724.1 or WP_002910650.1

9. 5-Oxoproline Amidohydrolase (ATP-Hydrolysing) (Ir), EC 3.5.2.9
   5-oxoprolinate + ATP + 2 H2O → ADP + L-glutamate + H+ + phosphate  (cytoplasm)
   Genes: J053_RS01175 or WP_004151024.1 or WP_002916572.1

10. (5-Glutamyl)-peptide:amino-acid 5-glutamyltransferase, EC 2.3.2.2
   L-3-Cyanoalanine + L-glutamate + H+ ⇌ gamma-Glutamyl-beta-cyanoalanine + H2O  (cytoplasm)
   Genes: J053_RS03710 or J053_RS22405

11. (5-Glutamyl)-peptide:amino-acid 5-glutamyltransferase, EC 2.3.2.2
   L-3-Cyanoalanine + L-glutamate + 2 H+ → gamma-Glutamyl-3-aminopropiononitrile + CO2 + H2O  (cytoplasm)
   Genes: J053_RS22405 or J053_RS03710

12. Gamma-glutamyltransferase, EC 2.3.2.2
   L-cysteinylglycine + L-glutamate → Reduced glutathione + H2O  (cytoplasm)
   Genes: J053_RS03710 or J053_RS22405

13. trypanothione:hydroperoxide oxidoreductase
   N1,N8-Bis(glutathionyl)spermidine + Hydroperoxide ⇌ H2O + ROH + Trypanothione disulfide  (cytoplasm)
   Genes: WP_002906030.1 or WP_002913805.1 or WP_002890386.1

Genes: J053_RS03710, J053_RS22405, J053_RS08305, J053_RS16380, WP_002904806.1, J053_RS00945, J053_RS17030, J053_RS24040, J053_RS10175, J053_RS14995, WP_002913953.1, J053_RS24950, WP_002914353.1, WP_002901230.1, WP_002909084.1, J053_RS21710, J053_RS21950, J053_RS13515, J053_RS01175, WP_004151024.1, WP_002916572.1, WP_004151413.1, WP_004151873.1, WP_002906030.1, WP_002913805.1, WP_002890386.1, WP_002886724.1, WP_002910650.1